One subsystem of seed_model_SEED_model (FarukEfe/McMasterU-iGEM-2025-Modelling), a genome-scale metabolic model of an organism or community that the file does not name: 3 reactions.
The model file names no subsystems; reactions are grouped by the subsystem or pathway that their identifiers have in BiGG, VMH, KEGG or MetaCyc, so a group may be only a fragment of its pathway.

1. CisAconEquiv
   cis-Aconitate [stroma_0] ⇌ cis-Aconitate [cytosol_0]
   Genes: unknown gene

2. CisAconEquiv
   cis-Aconitate [mitochondria_0] ⇌ cis-Aconitate [cytosol_0]
   Genes: unknown gene

3. CisAconEquiv
   cis-Aconitate [peroxisome_0] ⇌ cis-Aconitate [cytosol_0]
   Genes: unknown gene

Subsystem: itaconate biosynthesis I